One subsystem of 1710.44 (emmamglass/ProbioticsAndWomensHealth), a genome-scale metabolic model of Cellulosimicrobium cellulans: 14 reactions and 12 genes.
The model file names no subsystems; reactions are grouped by the subsystem or pathway that their identifiers have in BiGG, VMH, KEGG or MetaCyc, so a group may be only a fragment of its pathway.
Identifiers like cet:B8281_14965 are KEGG genes, often of other species, which seem to stand in for this genome's matching genes.

- 2-C-methyl-D-erythritol4-phosphate + NADP ⇌ 1-deoxy-D-xylulose5-phosphate + NADPH + H+ in the cytosol. 1-Deoxy-D-xylulose-5-phosphate isomeroreductase (EC 1.1.1.267), encoded by cet:B8281_14965.
- 2-C-methyl-D-erythritol2-4-cyclodiphosphate + 2 H+ + 2 Reducedferredoxin ⇌ 1-Hydroxy-2-methyl-2-butenyl 4-diphosphate + H2O + 2 Oxidizedferredoxin in the cytosol. (E)-4-hydroxy-3-methylbut-2-en-1-yl-diphosphate:oxidized ferredoxin (EC 1.17.7.1), encoded by cet:B8281_14955.
- NADH + H+ + 1-Hydroxy-2-methyl-2-butenyl 4-diphosphate → H2O + NAD + DMAPP in the cytosol. (E)-4-hydroxy-3-methylbut-2-en-1-yl diphosphate reductase (EC 1.17.1.2), encoded by mtho:MOTHE_c13140 or cet:B8281_16445.
- Isopentenyldiphosphate ⇌ DMAPP in the cytosol. Isopentenylpyrophosphate Isomerase (EC 5.3.3.2), encoded by cet:B8281_03665.
- Isopentenyldiphosphate + DMAPP → PPi + H+ + Geranyldiphosphate in the cytosol. (2E,6E)-farnesyl diphosphate synthetase (EC 2.5.1.1), encoded by cet:B8281_11450.
- Geranyldiphosphate + Isopentenyldiphosphate → (2Z,6E)-Farnesyl diphosphate + PPi + H+ in the cytosol. Z-farnesyl diphosphate synthase (EC 2.5.1.68), encoded by cet:B8281_08525.
- Isopentenyldiphosphate + Geranyldiphosphate → PPi + H+ + Farnesyldiphosphate in the cytosol. (2E,6E)-farnesyl diphosphate synthase (EC 2.5.1.10), encoded by cet:B8281_11450.
- Farnesyldiphosphate + 4 Isopentenyldiphosphate → all-trans-Heptaprenyl diphosphate + 4 PPi + 4 H+ in the cytosol. Heppp Synthase (EC 2.5.1.30), encoded by cet:B8281_18030.
- Isopentenyldiphosphate + Farnesyldiphosphate → PPi + H+ + Geranylgeranyl diphosphate in the cytosol. Trans,Trans-Farnesyl-Diphosphate:Isopentenyl-Diphosphate Farnesyltranstransferase (EC 2.5.1.29), encoded by cet:B8281_11450.
- NADPH + H+ + 1-Hydroxy-2-methyl-2-butenyl 4-diphosphate → H2O + NADP + Isopentenyldiphosphate in the cytosol. (E)-4-hydroxy-3-methylbut-2-en-1-yl diphosphate reductase (EC 1.17.1.2), encoded by mtho:MOTHE_c13140 or cet:B8281_16445.
- trans,trans,cis-Geranylgeranyl diphosphate + 7 Isopentenyldiphosphate → Bactoprenyl diphosphate + 7 PPi + 7 H+ in the cytosol. Di-Trans,Poly-Cis-Decaprenyl-Diphosphate:Isopentenyl-Diphosphate (EC 2.5.1.31), encoded by cet:B8281_10790.
- Protein C-terminal S-farnesyl-L-cysteine + S-Adenosyl-L-methionine ⇌ Protein C-terminal S-farnesyl-L-cysteine methyl ester + S-Adenosyl-homocysteine in the cytosol. Protein-S Isoprenylcysteine O-Methyltransferase (EC 2.1.1.100), encoded by xom:XOO0023.
- CMP + 2-C-methyl-D-erythritol2-4-cyclodiphosphate → 2-phospho-4--cytidine5-diphospho-2-C-methyl-D-erythritol in the cytosol. 2-C-methyl-D-erythritol 2,4-cyclodiphosphate synthase (EC 4.6.1.12), encoded by cet:B8281_07385.
- 4--cytidine5-diphospho-2-C-methyl-D-erythritol + ATP ⇌ ADP + H+ + 2-phospho-4--cytidine5-diphospho-2-C-methyl-D-erythritol in the cytosol. Cdp-Me Kinase (EC 2.7.1.148), encoded by cet:B8281_08005.

Subsystem: Terpenoid backbone biosynthesis